One subsystem of ec042 (PaulineGHG/aucomana), a genome-scale metabolic model of an organism or community that the file does not name: 3 reactions and 11 genes.

- ethanol + NAD+ ⇌ acetaldehyde + NADH + H+ in the cytosol. alcohol dehydrogenase class-III, encoded by (EC042_3900) or (EC042_2652) or (EC042_0393) or (EC042_1294) or (EC042_1611) or (EC042_2997) or (EC042_0361) or (EC042_3537) or (EC042_0638).
- acetaldehyde + NAD+ + H2O → 2 H+ + acetate + NADH in the cytosol. Acetaldehyde:NAD+ oxidoreductase, encoded by EC042_1428.
- coenzyme A + ATP + acetate → acetyl-CoA + diphosphate + AMP in the cytosol. acetyl-coenzyme A synthetase, encoded by EC042_4440.

Genes: EC042_4440, EC042_3900, EC042_2652, EC042_0393, EC042_1294, EC042_1611, EC042_2997, EC042_0361, EC042_3537, EC042_0638, EC042_1428

Subsystem: ethanol degradation II